iEhep (maureencarey/paradigm): Lipopolysaccharide Biosynthesis / Recycling
Organism: an organism or community that the file does not name
10 reactions.
The model file names no subsystems; reactions are grouped by the subsystem or pathway that their identifiers have in BiGG, VMH, KEGG or MetaCyc, so a group may be only a fragment of its pathway.

reaction | equation | compartment | EC | gene rule | PMID
Undecaprenyl phosphate-L-Ara4FN transferase | Undecaprenyl phosphate + Uridine 5''-diphospho-{beta}-4-deoxy-4-formamido-L-arabinose → Undecaprenyl phosphate-4-amino-4-formyl-L-arabinose + UDP | cytoplasm | - | - | -
Lipid (cold) A transport via ABC system (periplasm) | ATP [cytoplasm] + H2O [cytoplasm] + Cold adapted KDO(2)-lipid (A) [cytoplasm] → ADP [cytoplasm] + H+ [cytoplasm] + Cold adapted KDO(2)-lipid (A) [extracellular] + Phosphate [cytoplasm] | several | - | - | -
Lipid A transport via ABC system (periplasm) | ATP [cytoplasm] + H2O [cytoplasm] + KDO(2)-lipid (A) [cytoplasm] → ADP [cytoplasm] + H+ [cytoplasm] + KDO(2)-lipid (A) [extracellular] + Phosphate [cytoplasm] | several | - | - | -
Core oligosaccharide lipid A transport via ABC system (periplasm) | ATP [cytoplasm] + Core oligosaccharide lipid A [cytoplasm] + H2O [cytoplasm] → ADP [cytoplasm] + Core oligosaccharide lipid A [extracellular] + H+ [cytoplasm] + Phosphate [cytoplasm] | several | - | - | -
Geobacter metallireucens modelified lipid A transport via ABC system (periplasm) | ATP [cytoplasm] + H2O [cytoplasm] + Heptosyl-glucosyl-heptosyl-heptosyl-kdo2-lipidA [cytoplasm] → ADP [cytoplasm] + H+ [cytoplasm] + Heptosyl-glucosyl-heptosyl-heptosyl-kdo2-lipidA [extracellular] + Phosphate [cytoplasm] | several | - | - | -
Geobacter metallireucens modelified lipid A transport via ABC system (periplasm) | ATP [cytoplasm] + H2O [cytoplasm] + Heptosyl-glucosyl-heptosyl-heptosyl-kdo2-lipidA (glucosediamine) [cytoplasm] → ADP [cytoplasm] + H+ [cytoplasm] + Heptosyl-glucosyl-heptosyl-heptosyl-kdo2-lipidA (glucosediamine) [extracellular] + Phosphate [cytoplasm] | several | - | - | -
3-deoxy-D-manno-octulosonic acid transferase (glucosediaminyl) | CMP-3-deoxy-D-manno-octulosonate + 2,3,2'3'-Tetrakis(beta-hydroxymyristoyl)-D-glucosaminyl-1,6-beta-D-glucosediaminyl 1,4'-bisphosphate → CMP + H+ + KDO-lipid IV(A) (glucosediaminyl) | cytoplasm | - | - | -
Tetraacyldisaccharide 4'kinase | ATP + Lipid A Disaccharide → ADP + H+ + 2,3,2'3'-Tetrakis(beta-hydroxymyristoyl)-D-glucosaminyl-1,6-beta-D-glucosamine 1,4'-bisphosphate | cytoplasm | 2.7.1.130 | - | -
3-deoxy-D-manno-octulosonic acid transferase | CMP-3-deoxy-D-manno-octulosonate + 2,3,2'3'-Tetrakis(beta-hydroxymyristoyl)-D-glucosaminyl-1,6-beta-D-glucosamine 1,4'-bisphosphate → CMP + H+ + KDO-lipid IV(A) | cytoplasm | 2.4.99.12 | - | -
3-deoxy-D-manno-octulosonic acid transferase | CMP-3-deoxy-D-manno-octulosonate + KDO-lipid IV(A) → CMP + H+ + KDO(2)-lipid IV(A) | cytoplasm | 2.4.99.13 | - | -